A KEGG organism pathway
Organism: Catenulispora acidiphila (Prokaryotes > Bacteria > Actinomycetota > Catenulispora)
The steps and any description are KEGG's general ones. This genome's genes are matched to them by orthology.

## Reaction sequence 1
1. Pyruvate => (S)-2-Acetolactate. (S)-2-Acetolactate + CO2 <=> 2 Pyruvate (R00226, EC 2.2.1.6). Catalysed by acetolactate synthase I/II/III large subunit: Caci_3916, Caci_7782; acetolactate synthase I/III small subunit: Caci_7781.
2. (S)-2-Acetolactate <=> 3-Hydroxy-3-methyl-2-oxobutanoic acid (R05071, EC 1.1.1.86). Catalysed by ketol-acid reductoisomerase: Caci_7780.
3. 3-Hydroxy-3-methyl-2-oxobutanoic acid => (R)-2,3-Dihydroxy-3-methylbutanoate. (R)-2,3-Dihydroxy-3-methylbutanoate + NADP+ <=> 3-Hydroxy-3-methyl-2-oxobutanoic acid + NADPH + H+ (R04440, EC 1.1.1.86). Catalysed by ketol-acid reductoisomerase: Caci_7780.
- Alternative to steps 2-3: (S)-2-Acetolactate => (R)-2,3-Dihydroxy-3-methylbutanoate. (R)-2,3-Dihydroxy-3-methylbutanoate + NADP+ <=> (S)-2-Acetolactate + NADPH + H+ (R04439, EC 1.1.1.86). Catalysed by ketol-acid reductoisomerase: Caci_7780.
4. (R)-2,3-Dihydroxy-3-methylbutanoate => 3-Methyl-2-oxobutanoic acid. (R)-2,3-Dihydroxy-3-methylbutanoate <=> 3-Methyl-2-oxobutanoic acid + H2O (R04441, EC 4.2.1.9). Catalysed by dihydroxy-acid dehydratase: Caci_1268.
5. 3-Methyl-2-oxobutanoic acid <=> L-Valine. L-Valine + 2-Oxoglutarate <=> 3-Methyl-2-oxobutanoic acid + L-Glutamate (R01214, EC 2.6.1.42). Catalysed by branched-chain amino acid aminotransferase: Caci_7786.
6. New starting compound: 2-Oxobutanoate => (S)-2-Aceto-2-hydroxybutanoate. Pyruvate + 2-Oxobutanoate <=> (S)-2-Aceto-2-hydroxybutanoate + CO2 (R08648, EC 2.2.1.6). Catalysed by acetolactate synthase I/II/III large subunit: Caci_3916, Caci_7782; acetolactate synthase I/III small subunit: Caci_7781.
7. (S)-2-Aceto-2-hydroxybutanoate <=> (R)-3-Hydroxy-3-methyl-2-oxopentanoate (R05069, EC 1.1.1.86). Catalysed by ketol-acid reductoisomerase: Caci_7780.
8. (R)-3-Hydroxy-3-methyl-2-oxopentanoate => (R)-2,3-Dihydroxy-3-methylpentanoate. (R)-2,3-Dihydroxy-3-methylpentanoate + NADP+ <=> (R)-3-Hydroxy-3-methyl-2-oxopentanoate + NADPH + H+ (R05068, EC 1.1.1.86). Catalysed by ketol-acid reductoisomerase: Caci_7780.
9. (R)-2,3-Dihydroxy-3-methylpentanoate => (S)-3-Methyl-2-oxopentanoic acid. (R)-2,3-Dihydroxy-3-methylpentanoate <=> (S)-3-Methyl-2-oxopentanoic acid + H2O (R05070, EC 4.2.1.9). Catalysed by dihydroxy-acid dehydratase: Caci_1268.
10. (S)-3-Methyl-2-oxopentanoic acid <=> L-Isoleucine. L-Isoleucine + 2-Oxoglutarate <=> (S)-3-Methyl-2-oxopentanoic acid + L-Glutamate (R02199, EC 2.6.1.42). Catalysed by branched-chain amino acid aminotransferase: Caci_7786.

## Reaction sequence 2
1. Oxaloacetate + Acetyl-CoA => Citrate. Citrate + CoA <=> Acetyl-CoA + H2O + Oxaloacetate (R00351, EC 2.3.3.1). Catalysed by citrate synthase: Caci_6150, Caci_8787.
2. Citrate => Isocitrate. Citrate <=> cis-Aconitate + H2O (R01325, EC 4.2.1.3). Catalysed by aconitate hydratase A / 2-methylisocitrate dehydratase: Caci_1786, Caci_4177. Then: Isocitrate <=> cis-Aconitate + H2O (R01900, EC 4.2.1.3). Catalysed by aconitate hydratase A / 2-methylisocitrate dehydratase: Caci_1786, Caci_4177. Alternatively: Citrate <=> Isocitrate (R01324, EC 4.2.1.3). Catalysed by aconitate hydratase A / 2-methylisocitrate dehydratase: Caci_1786, Caci_4177.
3. Isocitrate => 2-Oxoglutarate. Isocitrate + NADP+ <=> Oxalosuccinate + NADPH + H+ (R01899, EC 1.1.1.42). Catalysed by isocitrate dehydrogenase: Caci_7976. Then: Oxalosuccinate <=> 2-Oxoglutarate + CO2 (R00268, EC 1.1.1.42). Catalysed by isocitrate dehydrogenase: Caci_7976. Alternatively: Isocitrate + NADP+ <=> 2-Oxoglutarate + CO2 + NADPH + H+ (R00267, EC 1.1.1.42). Catalysed by isocitrate dehydrogenase: Caci_7976.

## Reaction sequence 3
1. L-Glutamate => N-Acetyl-L-glutamate. Acetyl-CoA + L-Glutamate <=> CoA + N-Acetyl-L-glutamate (R00259, EC 2.3.1.1). Catalysed by amino-acid N-acetyltransferase: Caci_8374; glutamate N-acetyltransferase / amino-acid N-acetyltransferase: Caci_5470; N-acetylglutamate synthase: Caci_5596.
2. N-Acetyl-L-glutamate => N-Acetyl-L-glutamate 5-phosphate. ATP + N-Acetyl-L-glutamate <=> ADP + N-Acetyl-L-glutamate 5-phosphate (R02649, EC 2.7.2.8). Catalysed by acetylglutamate kinase: Caci_5469.
3. N-Acetyl-L-glutamate 5-phosphate => N-Acetyl-L-glutamate 5-semialdehyde. N-Acetyl-L-glutamate 5-semialdehyde + Orthophosphate + NADP+ <=> N-Acetyl-L-glutamate 5-phosphate + NADPH + H+ (R03443, EC 1.2.1.38). Catalysed by N-acetyl-gamma-glutamyl-phosphate reductase: Caci_5471.
4. N-Acetyl-L-glutamate 5-semialdehyde => N-Acetylornithine. N-Acetylornithine + 2-Oxoglutarate <=> N-Acetyl-L-glutamate 5-semialdehyde + L-Glutamate (R02283, EC 2.6.1.11). Catalysed by acetylornithine/N-succinyldiaminopimelate aminotransferase: Caci_5468.
5. N-Acetylornithine => L-Ornithine. N-Acetylornithine + L-Glutamate <=> L-Ornithine + N-Acetyl-L-glutamate (R02282, EC 2.3.1.35). Catalysed by glutamate N-acetyltransferase / amino-acid N-acetyltransferase: Caci_5470.

## Reaction sequence 4 (genes listed for only part of it)
1. 3-Methyl-2-oxobutanoic acid + Acetyl-CoA => alpha-Isopropylmalate. Reaction R01213. No gene is listed for this step.
2. alpha-Isopropylmalate => (2R,3S)-3-Isopropylmalate. alpha-Isopropylmalate <=> 2-Isopropylmaleate + H2O (R03968, EC 4.2.1.33). Catalysed by 3-isopropylmalate/(R)-2-methylmalate dehydratase large subunit: Caci_8049; 3-isopropylmalate/(R)-2-methylmalate dehydratase small subunit: Caci_8048. Then: (2R,3S)-3-Isopropylmalate <=> 2-Isopropylmaleate + H2O (R04001, EC 4.2.1.33). Catalysed by 3-isopropylmalate/(R)-2-methylmalate dehydratase large subunit: Caci_8049; 3-isopropylmalate/(R)-2-methylmalate dehydratase small subunit: Caci_8048.
3. (2R,3S)-3-Isopropylmalate => 4-Methyl-2-oxopentanoate. (2R,3S)-3-Isopropylmalate + NAD+ <=> (2S)-2-Isopropyl-3-oxosuccinate + NADH + H+ (R04426, EC 1.1.1.85). Catalysed by 3-isopropylmalate dehydrogenase: Caci_7787. Then: 4-Methyl-2-oxopentanoate + CO2 <=> (2S)-2-Isopropyl-3-oxosuccinate (R01652). Non-enzymatic.

## Reaction sequence 5 (genes listed for only part of it)
1. L-2-Aminoadipate => LysW-gamma-L-alpha-aminoadipate. L-2-Aminoadipate + alpha-Aminoadipate carrier protein LysW + ATP <=> LysW-gamma-L-alpha-aminoadipate + ADP + Orthophosphate (R09775, EC 6.3.2.43). Catalysed by [lysine-biosynthesis-protein LysW]---L-2-aminoadipate ligase: Caci_6289.
2. LysW-gamma-L-alpha-aminoadipate => LysW-gamma-L-alpha-aminoadipyl 6-phosphate. LysW-gamma-L-alpha-aminoadipate + ATP <=> LysW-gamma-L-alpha-aminoadipyl 6-phosphate + ADP (R09776, EC 2.7.2.17). Catalysed by [amino group carrier protein]-L-2-aminoadipate/L-glutamate 6-kinase: Caci_6305.
3. LysW-gamma-L-alpha-aminoadipyl 6-phosphate => LysW-gamma-L-alpha-aminoadipate 6-semialdehyde. LysW-gamma-L-alpha-aminoadipyl 6-phosphate + NADPH + H+ <=> LysW-gamma-L-alpha-aminoadipate 6-semialdehyde + NADP+ + Orthophosphate (R09777, EC 1.2.1.103). Catalysed by [amino group carrier protein]-6-phospho-L-2-aminoadipate/5-phospho-L-glutamate reductase: Caci_6304.
4. LysW-gamma-L-alpha-aminoadipate 6-semialdehyde => LysW-gamma-L-lysine. Reaction R09778. No gene is listed for this step.
5. LysW-gamma-L-lysine => L-Lysine. LysW-gamma-L-lysine + H2O <=> L-Lysine + alpha-Aminoadipate carrier protein LysW (R09779, EC 3.5.1.130). Catalysed by [amino group carrier protein]-lysine/ornithine hydrolase: Caci_6288.

## Reaction sequence 6 (genes listed for only part of it)
1. L-Glutamate => LysW-L-glutamate. Reaction R10929. No gene is listed for this step.
2. LysW-L-glutamate => LysW-L-glutamyl 5-phosphate. LysW-L-glutamate + ATP <=> LysW-L-glutamyl 5-phosphate + ADP (R10930, EC 2.7.2.19). Catalysed by [amino group carrier protein]-L-2-aminoadipate/L-glutamate 6-kinase: Caci_6305.
3. LysW-L-glutamyl 5-phosphate => LysW-L-glutamate 5-semialdehyde. LysW-L-glutamyl 5-phosphate + NADPH + H+ <=> LysW-L-glutamate 5-semialdehyde + NADP+ + Orthophosphate (R10931, EC 1.2.1.106). Catalysed by [amino group carrier protein]-6-phospho-L-2-aminoadipate/5-phospho-L-glutamate reductase: Caci_6304.
4. LysW-L-glutamate 5-semialdehyde => LysW-L-ornithine. Reaction R10932. No gene is listed for this step.
5. LysW-L-ornithine => L-Ornithine. LysW-L-ornithine + H2O <=> L-Ornithine + alpha-Aminoadipate carrier protein LysW (R10933, EC 3.5.1.132). Catalysed by [amino group carrier protein]-lysine/ornithine hydrolase: Caci_6288.

## Reaction sequence 7 (genes listed for only part of it)
1. Pyruvate => (R)-2-Methylmalate. Reaction R07399. No gene is listed for this step.
2. (R)-2-Methylmalate => 2-Methylmaleate. (R)-2-Methylmalate <=> 2-Methylmaleate + H2O (R03896, EC 4.2.1.35). Catalysed by 3-isopropylmalate/(R)-2-methylmalate dehydratase large subunit: Caci_8049; 3-isopropylmalate/(R)-2-methylmalate dehydratase small subunit: Caci_8048.
3. 2-Methylmaleate => D-erythro-3-Methylmalate. 2-Methylmaleate + H2O <=> D-erythro-3-Methylmalate (R03898, EC 4.2.1.35). Catalysed by 3-isopropylmalate/(R)-2-methylmalate dehydratase large subunit: Caci_8049; 3-isopropylmalate/(R)-2-methylmalate dehydratase small subunit: Caci_8048.
4. D-erythro-3-Methylmalate => 2-Oxobutanoate. 2-Oxobutanoate + CO2 + NADH + H+ <=> D-erythro-3-Methylmalate + NAD+ (R00994, EC 1.1.1.85). Catalysed by 3-isopropylmalate dehydrogenase: Caci_7787.

## Further reactions
- L-Aspartate 4-semialdehyde => L-2,4-Diaminobutanoate. L-Glutamate + L-Aspartate 4-semialdehyde <=> 2-Oxoglutarate + L-2,4-Diaminobutanoate (R06977, EC 2.6.1.76). Catalysed by diaminobutyrate-2-oxoglutarate transaminase: Caci_1806.
- Links 2-Oxoglutarate + L-Phenylalanine and L-Glutamate + Phenylpyruvate. L-Phenylalanine + 2-Oxoglutarate <=> Phenylpyruvate + L-Glutamate (R00694, EC 2.6.1.1). Catalysed by aspartate aminotransferase: Caci_0907.
- Links 2-Oxoglutarate + L-Tyrosine and L-Glutamate + 3-(4-Hydroxyphenyl)pyruvate. L-Tyrosine + 2-Oxoglutarate <=> 3-(4-Hydroxyphenyl)pyruvate + L-Glutamate (R00734, EC 2.6.1.1). Catalysed by aspartate aminotransferase: Caci_0907.
- 2-Oxoglutarate => Succinyl-CoA. 2 Reduced ferredoxin + Succinyl-CoA + CO2 + 2 H+ <=> 2 Oxidized ferredoxin + 2-Oxoglutarate + CoA (R01197, EC 1.2.7.11, 1.2.7.3). Catalysed by 2-oxoglutarate/2-oxoacid ferredoxin oxidoreductase subunit alpha: Caci_7671; 2-oxoglutarate/2-oxoacid ferredoxin oxidoreductase subunit beta: Caci_7672.
- 2-Oxoglutarate => Succinyl-CoA. 2-Oxoglutarate + CoA + NAD+ <=> Succinyl-CoA + CO2 + NADH + H+ (R08549, EC 1.2.1.105). Catalysed by dihydrolipoyl dehydrogenase: Caci_1830, Caci_2479; 2-oxoglutarate dehydrogenase E2 component (dihydrolipoamide succinyltransferase): Caci_5067; multifunctional 2-oxoglutarate metabolism enzyme: Caci_7565.
- 2-Oxoadipate => Glutaryl-CoA. 2-Oxoadipate + CoA + NAD+ <=> Glutaryl-CoA + CO2 + NADH + H+ (R01933, EC 1.2.1.-). Catalysed by dihydrolipoyl dehydrogenase: Caci_1830, Caci_2479; 2-oxoglutarate dehydrogenase E2 component (dihydrolipoamide succinyltransferase): Caci_5067.
- 2-Oxoadipate <=> L-2-Aminoadipate. L-2-Aminoadipate + 2-Oxoglutarate <=> 2-Oxoadipate + L-Glutamate (R01939, EC 2.6.1.39). Catalysed by 2-aminoadipate transaminase: Caci_9047.
- Pyruvate => Acetyl-CoA. Pyruvate + CoA + NAD+ <=> Acetyl-CoA + CO2 + NADH + H+ (R00209, EC 1.2.1.104). Catalysed by pyruvate dehydrogenase E1 component: Caci_1557, Caci_5230; dihydrolipoyl dehydrogenase: Caci_1830, Caci_2479; pyruvate dehydrogenase E2 component (dihydrolipoyllysine-residue acetyltransferase): Caci_1829.
- Pyruvate => Acetyl-CoA. 2 Reduced ferredoxin + Acetyl-CoA + CO2 + 2 H+ <=> 2 Oxidized ferredoxin + Pyruvate + CoA (R01196, EC 1.2.7.11). Catalysed by 2-oxoglutarate/2-oxoacid ferredoxin oxidoreductase subunit alpha: Caci_7671; 2-oxoglutarate/2-oxoacid ferredoxin oxidoreductase subunit beta: Caci_7672.
- 3-Methyl-2-oxobutanoic acid => 2-Methylpropanoyl-CoA. 3-Methyl-2-oxobutanoic acid + CoA + NAD+ <=> 2-Methylpropanoyl-CoA + CO2 + NADH + H+ (R01210, EC 1.2.1.25). Catalysed by 2-oxoisovalerate dehydrogenase E1 component subunit alpha: Caci_0093, Caci_6171; 2-oxoisovalerate dehydrogenase E1 component subunit beta: Caci_0092, Caci_6170; dihydrolipoyl dehydrogenase: Caci_1830, Caci_2479; 2-oxoisovalerate dehydrogenase E2 component (dihydrolipoyl transacylase): Caci_0091, Caci_6169.
- 2-Oxobutanoate <=> (S)-2-Aminobutanoate. (S)-2-Aminobutanoate + 2-Oxoglutarate <=> 2-Oxobutanoate + L-Glutamate (R10991, EC 2.6.1.42). Catalysed by branched-chain amino acid aminotransferase: Caci_7786.
- (S)-3-Methyl-2-oxopentanoic acid => (S)-2-Methylbutanoyl-CoA. (S)-3-Methyl-2-oxopentanoic acid + CoA + NAD+ <=> (S)-2-Methylbutanoyl-CoA + CO2 + NADH + H+ (R03171, EC 1.2.1.25). Catalysed by 2-oxoisovalerate dehydrogenase E1 component subunit alpha: Caci_0093, Caci_6171; 2-oxoisovalerate dehydrogenase E1 component subunit beta: Caci_0092, Caci_6170; dihydrolipoyl dehydrogenase: Caci_1830, Caci_2479; 2-oxoisovalerate dehydrogenase E2 component (dihydrolipoyl transacylase): Caci_0091, Caci_6169.
- Oxaloacetate <=> L-Aspartate. L-Aspartate + 2-Oxoglutarate <=> Oxaloacetate + L-Glutamate (R00355, EC 2.6.1.1). Catalysed by aspartate aminotransferase: Caci_0907.
- alpha-Isopropylmalate => (2R,3S)-3-Isopropylmalate. (2R,3S)-3-Isopropylmalate <=> alpha-Isopropylmalate (R10170, EC 4.2.1.33). Catalysed by 3-isopropylmalate/(R)-2-methylmalate dehydratase large subunit: Caci_8049; 3-isopropylmalate/(R)-2-methylmalate dehydratase small subunit: Caci_8048.
- (2R,3S)-3-Isopropylmalate => 4-Methyl-2-oxopentanoate. (2R,3S)-3-Isopropylmalate + NAD+ <=> 4-Methyl-2-oxopentanoate + CO2 + NADH + H+ (R10052, EC 1.1.1.85). Catalysed by 3-isopropylmalate dehydrogenase: Caci_7787.
- 4-Methyl-2-oxopentanoate <=> L-Leucine. L-Leucine + 2-Oxoglutarate <=> 4-Methyl-2-oxopentanoate + L-Glutamate (R01090, EC 2.6.1.42). Catalysed by branched-chain amino acid aminotransferase: Caci_7786.
- 4-Methyl-2-oxopentanoate => 3-Methylbutanoyl-CoA. 4-Methyl-2-oxopentanoate + CoA + NAD+ <=> 3-Methylbutanoyl-CoA + CO2 + NADH + H+ (R01651, EC 1.2.1.25). Catalysed by 2-oxoisovalerate dehydrogenase E1 component subunit alpha: Caci_0093, Caci_6171; 2-oxoisovalerate dehydrogenase E1 component subunit beta: Caci_0092, Caci_6170; dihydrolipoyl dehydrogenase: Caci_1830, Caci_2479; 2-oxoisovalerate dehydrogenase E2 component (dihydrolipoyl transacylase): Caci_0091, Caci_6169.
- L-Alanine <=> Pyruvate. L-Alanine + Glyoxylate <=> Pyruvate + Glycine (R00369, EC 2.6.1.-). Catalysed by 2-aminoadipate transaminase: Caci_9047.
- 2-(2'-Methylthio)ethylmalic acid <=> 3-(2'-Methylthio)ethylmalic acid (R08620, EC 4.2.1.170). Catalysed by 3-isopropylmalate/(R)-2-methylmalate dehydratase large subunit: Caci_8049.
- Links 2-Oxo-5-methylthiopentanoic acid and Homomethionine. 2-Oxo-5-methylthiopentanoic acid + L-Amino acid <=> Homomethionine + 2-Oxo acid (R08622, EC 2.6.1.-). Catalysed by branched-chain amino acid aminotransferase: Caci_7786.
- 2-(3'-Methylthio)propylmalic acid <=> 3-(3'-Methylthio)propylmalic acid (R08624, EC 4.2.1.170). Catalysed by 3-isopropylmalate/(R)-2-methylmalate dehydratase large subunit: Caci_8049.
- Links 2-Oxo-6-methylthiohexanoic acid and Dihomomethionine. 2-Oxo-6-methylthiohexanoic acid + L-Amino acid <=> Dihomomethionine + 2-Oxo acid (R08626, EC 2.6.1.-). Catalysed by branched-chain amino acid aminotransferase: Caci_7786.
- 2-(4'-Methylthio)butylmalic acid <=> 3-(4'-Methylthio)butylmalic acid (R08628, EC 4.2.1.170). Catalysed by 3-isopropylmalate/(R)-2-methylmalate dehydratase large subunit: Caci_8049.
- 2-(5'-Methylthio)pentylmalic acid <=> 3-(5'-Methylthio)pentylmalic acid (R08634, EC 4.2.1.170). Catalysed by 3-isopropylmalate/(R)-2-methylmalate dehydratase large subunit: Caci_8049.
- 2-(6'-Methylthio)hexylmalic acid <=> 3-(6'-Methylthio)hexylmalic acid (R08641, EC 4.2.1.170). Catalysed by 3-isopropylmalate/(R)-2-methylmalate dehydratase large subunit: Caci_8049.
- 2-(7'-Methylthio)heptylmalic acid <=> 3-(7'-Methylthio)heptylmalic acid (R08645, EC 4.2.1.170). Catalysed by 3-isopropylmalate/(R)-2-methylmalate dehydratase large subunit: Caci_8049.

Name of this pathway: 2-Oxocarboxylic acid metabolism - Catenulispora acidiphila
KEGG pathway cai01210
Class: Pathway map

## Modules complete in this genome
- Valine/isoleucine biosynthesis, pyruvate => valine / 2-oxobutanoate => isoleucine (M00019)
- Ornithine biosynthesis, glutamate => ornithine (M00028)
- Citrate cycle, first carbon oxidation, oxaloacetate => 2-oxoglutarate (M00010)
- Citrate cycle, second carbon oxidation, 2-oxoglutarate => oxaloacetate (M00011)
- Leucine biosynthesis, 2-oxoisovalerate => 2-oxoisocaproate (M00432)
- Pyruvate oxidation, pyruvate => acetyl-CoA (M00307)
